Pathway: Propanoate metabolism - Chlamydia trachomatis F/SWFPminus
KEGG pathway ctfw00640
Organism: Chlamydia trachomatis F/SWFPminus (Prokaryotes > Bacteria > Chlamydiota > Chlamydia)
Genes are placed on KEGG's reference pathway by orthology. The organism may not use every step.
Class: Metabolism > Carbohydrate metabolism

[Reactions]
- Thiamin diphosphate + 2-Oxobutanoate => 2-(alpha-Hydroxypropyl)thiamine diphosphate. 2-Oxobutanoate + Thiamin diphosphate <=> 2-(alpha-Hydroxypropyl)thiamine diphosphate + CO2 (R10996, EC 1.2.4.4). Catalysed by 2-oxoisovalerate dehydrogenase E1 component: SWFP_3661.
- 2-(alpha-Hydroxypropyl)thiamine diphosphate + Enzyme N6-(lipoyl)lysine <=> Enzyme N6-(S-propyldihydrolipoyl)lysine + Thiamin diphosphate (R10997, EC 1.2.4.4). Catalysed by 2-oxoisovalerate dehydrogenase E1 component: SWFP_3661.
- Enzyme N6-(dihydrolipoyl)lysine => Enzyme N6-(lipoyl)lysine. Enzyme N6-(dihydrolipoyl)lysine + NAD+ <=> Enzyme N6-(lipoyl)lysine + NADH + H+ (R07618, EC 1.8.1.4). Catalysed by dihydrolipoyl dehydrogenase: lpdA (SWFP_6041).
- Acetyl-CoA => Malonyl-CoA. ATP + Acetyl-CoA + HCO3- <=> ADP + Orthophosphate + Malonyl-CoA (R00742, EC 6.4.1.2). Catalysed by acetyl-CoA carboxylase, biotin carboxylase subunit: accC (SWFP_1301); acetyl-CoA carboxylase carboxyl transferase subunit alpha: accA (SWFP_2841); acetyl-CoA carboxylase carboxyl transferase subunit beta: accD (SWFP_3121); acetyl-CoA carboxylase biotin carboxyl carrier protein: accB (SWFP_1291).
- Succinate <=> Succinyl-CoA. ATP + Succinate + CoA <=> ADP + Orthophosphate + Succinyl-CoA (R00405, EC 6.2.1.5). Catalysed by succinyl-CoA synthetase alpha subunit: sucD (SWFP_9041); succinyl-CoA synthetase beta subunit: sucC (SWFP_9031).
